KBase model GCF_002075285.2: Purine metabolism
Organism: Halomicronema hongdechloris C2206
48 reactions and 54 genes.
The model file names no subsystems; reactions are grouped by the subsystem or pathway that their identifiers have in BiGG, VMH, KEGG or MetaCyc, so a group may be only a fragment of its pathway.

- H2O + Guanosine 3',5'-bis(diphosphate) => PPi + GDP in the cytosol. guanosine-3',5'-bis(diphosphate) 3'-diphosphohydrolase (EC 3.1.7.2), encoded by XM38_RS10910. KEGG R00336.
- ATP + AMP + H+ <=> 2 ADP in the cytosol. ATP:AMP phosphotransferase (EC 2.7.4.3), encoded by XM38_RS25215. KEGG R00127.
- H+ + 5'-Phosphoribosyl-4-carboxy-5-aminoimidazole => CO2 + AIR in the cytosol. 1-(5-Phospho-D-ribosyl)-5-amino-4-imidazolecarboxylate carboxy-lyase (EC 4.1.1.21), encoded by (XM38_RS00655 and XM38_RS03475) or XM38_RS00655 or XM38_RS03475. KEGG R04209.
- ATP + 5'-Phosphoribosylformylglycinamidine <=> ADP + Phosphate + H+ + AIR in the cytosol. 2-(Formamido)-N1-(5-phosphoribosyl)acetamidine cyclo-ligase (ADP-forming) (EC 6.3.3.1), encoded by XM38_RS11890. KEGG R04208.
- H2O + dGMP => Phosphate + Deoxyguanosine in the cytosol. 2'-Deoxyguanosine 5'-monophosphate phosphohydrolase (EC 3.1.3.5), encoded by XM38_RS12820. KEGG R01968.
- 5-Hydroxy-2-oxo-4-ureido-2,5-dihydro-1H-imidazole-5-carboxylate => CO2 + (R)-Allantoin in the cytosol. rxn04457, no gene assigned. KEGG R06605.
- H2O + L-Glutamine + PRPP => PPi + L-Glutamate + H+ + 5-Phosphoribosylamine in the cytosol. 5-phosphoribosylamine:diphosphate phospho-alpha-D-ribosyltransferase (glutamate-amidating) (EC 2.4.2.14), encoded by XM38_RS15005. KEGG R01072.
- ATP + Glycine + 5-Phosphoribosylamine => ADP + Phosphate + H+ + GAR in the cytosol. 5-Phospho-D-ribosylamine:glycine ligase (ADP-forming) (EC 6.3.4.13), encoded by XM38_RS06915. KEGG R04144.
- 10-Formyltetrahydrofolate + GAR <=> H+ + Tetrahydrofolate + N-Formyl-GAR in the cytosol. 10-Formyltetrahydrofolate:5'-phosphoribosylglycinamide formyltransferase (EC 2.1.2.2), encoded by XM38_RS20900. KEGG R04325.
- 10-Formyltetrahydrofolate + AICAR <=> Tetrahydrofolate + FAICAR in the cytosol. 10-Formyltetrahydrofolate:5'-phosphoribosyl-5-amino-4-imidazolecarboxamide formyltransferase (EC 2.1.2.3), encoded by XM38_RS09230. KEGG R04560.
- H2O + IMP <=> FAICAR in the cytosol. IMP 1,2-hydrolase (decyclizing) (EC 2.1.2.3, 3.5.4.10), encoded by XM38_RS09230. KEGG R01127.
- H2O + ATP + L-Glutamine + N-Formyl-GAR => ADP + Phosphate + L-Glutamate + H+ + 5'-Phosphoribosylformylglycinamidine in the cytosol. 5'-Phosphoribosylformylglycinamide:L-glutamine amido-ligase (ADP-forming) (EC 6.3.5.3), encoded by XM38_RS15510 and XM38_RS15010 and XM38_RS15515. KEGG R04463.
- ATP + GDP <=> ADP + GTP in the cytosol. ATP:GDP phosphotransferase (EC 2.7.4.6), encoded by XM38_RS08565. KEGG R00330.
- H2O + AMP => Phosphate + Adenosine in the cytosol. Adenosine 5'-monophosphate phosphohydrolase (EC 3.1.3.5), encoded by XM38_RS12820. KEGG R00183.
- H2O + Adenosine <=> D-Ribose + Adenine in the cytosol. Adenosine ribohydrolase (EC 3.2.2.1, 3.2.2.7, 3.2.2.8), encoded by XM38_RS15590. KEGG R01245.
- H2O + Xanthosine <=> D-Ribose + XAN in the cytosol. Xanthosine ribohydrolase (EC 3.2.2.1, 3.2.2.8), encoded by XM38_RS15590. KEGG R02143.
- H2O + Inosine <=> D-Ribose + HYXN in the cytosol. Inosine ribohydrolase (EC 3.2.2.1, 3.2.2.2, 3.2.2.8), encoded by XM38_RS15590. KEGG R01770.
- H2O + Guanosine <=> D-Ribose + Guanine in the cytosol. Guanosine ribohydrolase (EC 3.2.2.1, 3.2.2.8), encoded by XM38_RS15590. KEGG R01677.
- PRPP + Guanine => PPi + H+ + GMP in the cytosol. GMP:diphosphate 5-phospho-alpha-D-ribosyltransferase (EC 2.4.2.22, 2.4.2.7, 2.4.2.8), encoded by XM38_RS17350. KEGG R01229.
- H2O + GMP => Phosphate + Guanosine in the cytosol. Guanosine 5'-monophosphate phosphohydrolase (EC 3.1.3.5), encoded by XM38_RS12820. KEGG R01227.
- ATP + H+ + GMP <=> ADP + GDP in the cytosol. ATP:GMP phosphotransferase (EC 2.7.4.8), encoded by XM38_RS05505. KEGG R00332.
- H2O + H+ + Guanine => NH3 + XAN in the cytosol. Guanine aminohydrolase (EC 3.5.4.3), encoded by XM38_RS11905. KEGG R01676.
- PRPP + XAN => PPi + H+ + XMP in the cytosol. XMP:pyrophosphate phosphoribosyltransferase (EC 2.4.2.22, 2.4.2.8), encoded by XM38_RS17350. KEGG R02142.
- H2O + ATP + L-Glutamine + XMP => PPi + AMP + L-Glutamate + 3 H+ + GMP in the cytosol. Xanthosine-5'-phosphate:L-glutamine amido-ligase (AMP-forming) (EC 6.3.5.2), encoded by XM38_RS12140. KEGG R01231.
- H2O + XMP => Phosphate + Xanthosine in the cytosol. Xanthosine 5'-phosphate phosphohydrolase (EC 3.1.3.5), encoded by XM38_RS12820. KEGG R02719.
- H2O + NAD + IMP <=> NADH + H+ + XMP in the cytosol. IMP:NAD+ oxidoreductase (EC 1.1.1.205), encoded by XM38_RS24820 and XM38_RS20200. KEGG R01130.
- PRPP + Adenine => PPi + AMP + H+ in the cytosol. AMP:diphosphate phospho-D-ribosyltransferase (EC 2.4.2.7, 2.4.2.8), encoded by XM38_RS24185. KEGG R00190.
- H2O + H+ + Adenosine => NH3 + Inosine in the cytosol. Adenosine aminohydrolase (EC 3.5.4.4), encoded by XM38_RS23545. KEGG R01560.
- GTP + L-Aspartate + IMP => Phosphate + GDP + 2 H+ + Adenylosuccinate in the cytosol. IMP:L-aspartate ligase (GDP-forming) (EC 6.3.4.4), encoded by XM38_RS23555. KEGG R01135.
- Adenylosuccinate <=> AMP + Fumarate in the cytosol. N6-(1,2-dicarboxyethyl)AMP AMP-lyase (fumarate-forming) (EC 4.3.2.2), encoded by XM38_RS07185. KEGG R01083.
- SAICAR <=> H+ + Fumarate + AICAR in the cytosol. 1-(5'-Phosphoribosyl)-5-amino-4-(N-succinocarboxamide)-imidazole AMP-lyase (EC 4.3.2.2), encoded by XM38_RS07185. KEGG R04559.
- H2O + IMP => Phosphate + Inosine in the cytosol. Inosine 5'-monophosphate phosphohydrolase (EC 3.1.3.5, 3.1.3.99), encoded by XM38_RS12820. KEGG R01126.
- ATP + H+ + dGMP <=> ADP + dGDP in the cytosol. ATP:(d)GMP phosphotransferase (EC 2.7.4.12, 2.7.4.8), encoded by XM38_RS05505. KEGG R02090.
- ATP + dGDP <=> ADP + dGTP in the cytosol. ATP:dGDP phosphotransferase (EC 2.7.4.6), encoded by XM38_RS08565. KEGG R01857.
- ATP + L-Aspartate + 5'-Phosphoribosyl-4-carboxy-5-aminoimidazole => ADP + Phosphate + H+ + SAICAR in the cytosol. 1-(5-Phosphoribosyl)-5-amino-4-carboxyimidazole:L-aspartate ligase (ADP-forming) (EC 6.3.2.6), encoded by XM38_RS08740. KEGG R04591.
- ATP + IDP <=> ADP + ITP in the cytosol. ATP:IDP phosphotransferase (EC 2.7.4.6), encoded by XM38_RS08565. KEGG R00722.
- H2O + ADPribose => AMP + 2 H+ + ribose-5-phosphate in the cytosol. ADPribose ribophosphohydrolase (EC 3.6.1.-, 3.6.1.13, 3.6.1.21), encoded by XM38_RS07765 and XM38_RS05805. KEGG R01054_C00117xC03736.
- ATP + Sulfate <=> PPi + APS in the cytosol. ATP:sulfate adenylyltransferase (EC 2.7.7.4), encoded by XM38_RS16620. KEGG R00529.
- ATP + APS <=> ADP + 3-phosphoadenylylsulfate + H+ in the cytosol. ATP:adenylylsulfate 3'-phosphotransferase (EC 2.7.1.25), encoded by XM38_RS00410. KEGG R00509.
- ATP + GTP <=> AMP + 2 H+ + Guanosine 5'-triphosphate,3'-diphosphate in the cytosol. ATP:GTP 3'-diphosphotransferase (EC 2.7.6.5), encoded by XM38_RS10910. KEGG R00429.
- ATP => PPi + H+ + cAMP in the cytosol. ATP diphosphate-lyase (cyclizing; 3',5'-cyclic-AMP-forming) (EC 4.6.1.1), encoded by (XM38_RS09280 and XM38_RS17415 and XM38_RS13110 and XM38_RS24760 and XM38_RS03440 and XM38_RS23015 and XM38_RS00080 and XM38_RS21725 and XM38_RS04745 and XM38_RS10405 and XM38_RS24025 and XM38_RS08105 and XM38_RS21055 and XM38_RS06910 and XM38_RS08735 and XM38_RS07600 and XM38_RS04505) or (XM38_RS17415 and XM38_RS09280 and XM38_RS03440 and XM38_RS24760 and XM38_RS13110 and XM38_RS23015 and XM38_RS00080 and XM38_RS21725 and XM38_RS04745 and XM38_RS08735 and XM38_RS24025 and XM38_RS08105 and XM38_RS21055 and XM38_RS06910 and XM38_RS10405 and XM38_RS07600 and XM38_RS04505). KEGG R00089.
- H2O + 2 H+ + Urea => CO2 + 2 NH3 in the cytosol. Urea amidohydrolase (EC 3.5.1.5), encoded by (XM38_RS05290 and XM38_RS05300 and XM38_RS01350) or (XM38_RS25160 and XM38_RS05155 and XM38_RS25165 and XM38_RS25170). KEGG R00131.
- ATP + H+ + dAMP <=> ADP + dADP in the cytosol. ATP:dAMP phosphotransferase (EC 2.7.4.11, 2.7.4.3), encoded by XM38_RS25215. KEGG R01547.
- ATP + dADP <=> ADP + dATP in the cytosol. ATP:dADP phosphotransferase (EC 2.7.4.6), encoded by XM38_RS08565. KEGG R01137.
- H2O + dAMP => Phosphate + Deoxyadenosine in the cytosol. 2'-Deoxyadenosine 5'-monophosphate phosphohydrolase (EC 3.1.3.5), encoded by XM38_RS12820. KEGG R02088.
- H2O + H+ + Deoxyadenosine => NH3 + Deoxyinosine in the cytosol. Deoxyadenosine aminohydrolase (EC 3.5.4.4), encoded by XM38_RS23545. KEGG R02556.
- ATP + trdrd => H2O + dATP + trdox in the cytosol. 2'-Deoxyadenosine 5'-triphosphate:oxydized-thioredoxin 2'-oxidoreductase (EC 1.17.4.2), no gene assigned. KEGG R02014.
- GTP + trdrd => H2O + dGTP + trdox in the cytosol. 2'-Deoxyguanosine 5'-triphosphate:oxydized-thioredoxin 2'-oxidoreductase (EC 1.17.4.2), no gene assigned. KEGG R02020.

Genes: XM38_RS07185, XM38_RS00410, XM38_RS10910, XM38_RS25215, XM38_RS12820, XM38_RS00655, XM38_RS03475, XM38_RS12140, XM38_RS15590, XM38_RS24185, XM38_RS15005, XM38_RS08565, XM38_RS23555, XM38_RS05505, XM38_RS17350, XM38_RS08740, XM38_RS09230, XM38_RS07765, XM38_RS05805, XM38_RS06915, XM38_RS16620, XM38_RS09280, XM38_RS17415, XM38_RS13110, XM38_RS24760, XM38_RS03440, XM38_RS23015, XM38_RS00080, XM38_RS21725, XM38_RS04745, XM38_RS10405, XM38_RS24025, XM38_RS08105, XM38_RS21055, XM38_RS06910, XM38_RS08735, XM38_RS07600, XM38_RS04505, XM38_RS05290, XM38_RS05300, XM38_RS01350, XM38_RS25160, XM38_RS05155, XM38_RS25165, XM38_RS25170, XM38_RS11890, XM38_RS24820, XM38_RS20200, XM38_RS15510, XM38_RS15010, XM38_RS15515, XM38_RS11905, XM38_RS20900, XM38_RS23545